Iron uptake and metabolism in an organism or community that the file does not name
Subsystem of SRR9220645.asm1 (Gibbons-Lab/2021_microbiome_course_data), a genome-scale metabolic model of an organism or community that the file does not name. It holds 8 reactions and 4 genes.
The model file names no subsystems; reactions are grouped by the subsystem or pathway that their identifiers have in BiGG, VMH, KEGG or MetaCyc, so a group may be only a fragment of its pathway.

1. Carboxymycobactin secretion  to periplasm (CMCBTFtpp)
   Carboxymycobactin T (R=8 carbon, final carbon is carboxyl group) [cytosol] + H+ [periplasm] -> Carboxymycobactin T (R=8 carbon, final carbon is carboxyl group) [periplasm] + H+ [cytosol]

2. Carboxymycobactin secretion  to extracellular (CMCBTFtex)
   Carboxymycobactin T (R=8 carbon, final carbon is carboxyl group) [periplasm] + H+ [periplasm] -> Carboxymycobactin T (R=8 carbon, final carbon is carboxyl group) [extracellular space] + H+ [cytosol]

3. Iron transport from ferric dicitrate via ABC system  periplasm (FE3DCIT2abcpp)
   ATP [cytosol] + Fe(III)dicitrate [periplasm] + H2O [cytosol] -> ADP [cytosol] + Fe(III)dicitrate [cytosol] + H+ [cytosol] + Phosphate [cytosol]
   Genes: k141_210_54 or k141_219_59 or (k141_210_52 and k141_210_54)

4. Ferric dicitrate chelation (FE3DCITCH)
   2 Citrate + Iron (Fe3+) <-> Fe(III)dicitrate  (cytosol)
   Genes: none (spontaneous)

5. Ferrypioverdine  Pputida specific  Ton dependent transport (FE3PYOVD2tonex)
   Ferrypyoverdine P putida KT2440 specific [extracellular space] + H+ [periplasm] -> Ferrypyoverdine P putida KT2440 specific [periplasm] + H+ [cytosol]

6. Ferrypyoverdine  dissociation reduction  Pputida specific (FE3PYOVDDR2)
   2 Ferrypyoverdine P putida KT2440 specific + Reduced pyrroloquinoline-quinone <-> 2 Fe2+ + 2 H+ + Pyrroloquinoline-quinone + 2 Pyoverdine P putida specific  (periplasm)

7. Pyoverdine export system (PYOVD2tex)
   ATP [cytosol] + H2O [cytosol] + Pyoverdine P putida specific [periplasm] -> ADP [cytosol] + H+ [cytosol] + Phosphate [cytosol] + Pyoverdine P putida specific [extracellular space]
   Genes: k141_140_23

8. Ferripyoverdine complex formation  P putida KT2440 specific (FE3PYOVDL2)
   Iron (Fe3+) + Pyoverdine P putida specific <-> Ferrypyoverdine P putida KT2440 specific  (extracellular space)
   Genes: none (spontaneous)

Genes: k141_210_54, k141_219_59, k141_210_52, k141_140_23